Carbon metabolism - Paenibacillus graminis
KEGG pathway pgm01200
Organism: Paenibacillus graminis (Prokaryotes > Bacteria > Bacilli > Paenibacillus)
Derived from the reference map by orthology, which does not show that the pathway is active here.
Class: Pathway map

Carbon metabolism is the most basic aspect of life. This map presents an overall view of central carbon metabolism, where the number of carbons is shown for each compound denoted by a circle, excluding a cofactor (CoA, CoM, THF, or THMPT) that is replaced by an asterisk. The map contains carbon utilization pathways of glycolysis (map00010), pentose phosphate pathway (map00030), and citrate cycle (map00020), and six known carbon fixation pathways (map00710 and map00720) as well as some pathways of methane metabolism (map00680). The six carbon fixation pathways are: (1) reductive pentose phosphate cycle (Calvin cycle) in plants and cyanobacteria that perform oxygenic photosynthesis, (2) reductive citrate cycle in photosynthetic green sulfur bacteria and some chemolithoautotrophs, (3) 3-hydroxypropionate bi-cycle in photosynthetic green nonsulfur bacteria, two variants of 4-hydroxybutyrate pathways in Crenarchaeota called (4) hydroxypropionate-hydroxybutyrate cycle and (5) dicarboxylate-hydroxybutyrate cycle, and (6) reductive acetyl-CoA pathway in methanogenic bacteria.

Pentose phosphate pathway (Pentose phosphate cycle) (module M00004, complete in this genome):
1. beta-D-Glucose 6-phosphate => D-Glucono-1,5-lactone 6-phosphate. beta-D-Glucose 6-phosphate + NADP+ <=> D-Glucono-1,5-lactone 6-phosphate + NADPH + H+ (R02736, EC 1.1.1.363, 1.1.1.49). Catalysed by glucose-6-phosphate 1-dehydrogenase: PGRAT_04510, PGRAT_27620. Alternatively: beta-D-Glucose 6-phosphate + NAD+ <=> D-Glucono-1,5-lactone 6-phosphate + NADH + H+ (R10907, EC 1.1.1.363). Catalysed by glucose-6-phosphate 1-dehydrogenase: PGRAT_04510, PGRAT_27620.
2. D-Glucono-1,5-lactone 6-phosphate => 6-Phospho-D-gluconate. D-Glucono-1,5-lactone 6-phosphate + H2O <=> 6-Phospho-D-gluconate (R02035, EC 3.1.1.31). Catalysed by 6-phosphogluconolactonase: PGRAT_02510, PGRAT_13750.
3. 6-Phospho-D-gluconate => D-Ribulose 5-phosphate. 6-Phospho-D-gluconate + NADP+ <=> D-Ribulose 5-phosphate + CO2 + NADPH + H+ (R01528, EC 1.1.1.44). Catalysed by 6-phosphogluconate dehydrogenase: PGRAT_00765, PGRAT_04520, PGRAT_13210, PGRAT_17975. Alternatively: 6-Phospho-D-gluconate + NAD+ <=> D-Ribulose 5-phosphate + CO2 + NADH + H+ (R10221, EC 1.1.1.343). Catalysed by 6-phosphogluconate dehydrogenase: PGRAT_00765, PGRAT_04520, PGRAT_13210, PGRAT_17975.
4. D-Ribulose 5-phosphate <=> D-Xylulose 5-phosphate (R01529, EC 5.1.3.1). Catalysed by ribulose-phosphate 3-epimerase: PGRAT_13545.
5. From the product of step 3: D-Ribulose 5-phosphate <=> D-Ribose 5-phosphate. D-Ribose 5-phosphate <=> D-Ribulose 5-phosphate (R01056, EC 5.3.1.6). Catalysed by ribose 5-phosphate isomerase A: PGRAT_13815.
6. D-Ribose 5-phosphate + D-Xylulose 5-phosphate <=> Sedoheptulose 7-phosphate + D-Glyceraldehyde 3-phosphate. Sedoheptulose 7-phosphate + D-Glyceraldehyde 3-phosphate <=> D-Ribose 5-phosphate + D-Xylulose 5-phosphate (R01641, EC 2.2.1.1). Catalysed by transketolase: PGRAT_06975.
7. Sedoheptulose 7-phosphate + D-Glyceraldehyde 3-phosphate <=> D-Erythrose 4-phosphate + D-Fructose 6-phosphate (R08575, EC 2.2.1.2). Catalysed by transaldolase: PGRAT_04515, PGRAT_13790.
8. D-Erythrose 4-phosphate + D-Xylulose 5-phosphate <=> D-Fructose 6-phosphate + D-Glyceraldehyde 3-phosphate. D-Fructose 6-phosphate + D-Glyceraldehyde 3-phosphate <=> D-Erythrose 4-phosphate + D-Xylulose 5-phosphate (R01067, EC 2.2.1.1). Catalysed by transketolase: PGRAT_06975.
9. D-Fructose 6-phosphate <=> alpha-D-Glucose 6-phosphate. alpha-D-Glucose 6-phosphate <=> D-Fructose 6-phosphate (R13199, EC 5.3.1.9). Catalysed by glucose-6-phosphate isomerase: PGRAT_07010.
10. alpha-D-Glucose 6-phosphate <=> beta-D-Glucose 6-phosphate (R02739, EC 5.3.1.9). Catalysed by glucose-6-phosphate isomerase: PGRAT_07010.

Glycolysis (Embden-Meyerhof pathway), glucose => pyruvate (module M00001, complete in this genome):
1. alpha-D-Glucose => alpha-D-Glucose 6-phosphate. ATP + alpha-D-Glucose <=> ADP + alpha-D-Glucose 6-phosphate (R01786, EC 2.7.1.2). Catalysed by glucokinase: PGRAT_00845.
2. alpha-D-Glucose 6-phosphate <=> D-Fructose 6-phosphate. Reaction R13199 (PGRAT_07010), as in step 9 of module M00004.
3. D-Fructose 6-phosphate => D-Fructose 1,6-bisphosphate. ATP + D-Fructose 6-phosphate <=> ADP + D-Fructose 1,6-bisphosphate (R00756, EC 2.7.1.11). Catalysed by 6-phosphofructokinase 1: PGRAT_11920; 6-phosphofructokinase 2: PGRAT_09895.
4. D-Fructose 1,6-bisphosphate <=> Glycerone phosphate + D-Glyceraldehyde 3-phosphate (R01068, EC 4.1.2.13). Catalysed by fructose-bisphosphate aldolase, class I: PGRAT_11030; fructose-bisphosphate aldolase, class II: PGRAT_00600, PGRAT_23520, PGRAT_23800.
5. Glycerone phosphate <=> D-Glyceraldehyde 3-phosphate. D-Glyceraldehyde 3-phosphate <=> Glycerone phosphate (R01015, EC 5.3.1.1). Catalysed by triosephosphate isomerase (TIM): tpiA (PGRAT_00910).
6. D-Glyceraldehyde 3-phosphate <=> 3-Phospho-D-glyceroyl phosphate. D-Glyceraldehyde 3-phosphate + Orthophosphate + NAD+ <=> 3-Phospho-D-glyceroyl phosphate + NADH + H+ (R01061, EC 1.2.1.12). Catalysed by glyceraldehyde 3-phosphate dehydrogenase (phosphorylating): PGRAT_00900.
7. 3-Phospho-D-glyceroyl phosphate <=> 3-Phospho-D-glycerate. ATP + 3-Phospho-D-glycerate <=> ADP + 3-Phospho-D-glyceroyl phosphate (R01512, EC 2.7.2.3). Catalysed by phosphoglycerate kinase: pgk (PGRAT_00905).
8. 3-Phospho-D-glycerate <=> 2-Phospho-D-glycerate. 2-Phospho-D-glycerate <=> 3-Phospho-D-glycerate (R01518, EC 5.4.2.11, 5.4.2.12). Catalysed by 2,3-bisphosphoglycerate-dependent phosphoglycerate mutase: PGRAT_06460, gpmA (PGRAT_26770); 2,3-bisphosphoglycerate-independent phosphoglycerate mutase: PGRAT_00915; 2,3-bisphosphoglycerate-dependent phosphoglycerate mutase: PGRAT_06260.
9. 2-Phospho-D-glycerate <=> Phosphoenolpyruvate. 2-Phospho-D-glycerate <=> Phosphoenolpyruvate + H2O (R00658, EC 4.2.1.11). Catalysed by enolase 1/2/3: eno (PGRAT_00920).
10. Phosphoenolpyruvate => Pyruvate. ATP + Pyruvate <=> ADP + Phosphoenolpyruvate (R00200, EC 2.7.1.40). Catalysed by pyruvate kinase: PGRAT_10785.

Citrate cycle (TCA cycle, Krebs cycle) (module M00009, complete in this genome):
1. Acetyl-CoA + Oxaloacetate <=> Citrate. Citrate + CoA <=> Acetyl-CoA + H2O + Oxaloacetate (R00351, EC 2.3.3.1, 2.3.3.5). Catalysed by citrate synthase: PGRAT_14145; 2-methylcitrate synthase: PGRAT_10815.
2. Citrate => Isocitrate. Citrate <=> cis-Aconitate + H2O (R01325, EC 4.2.1.3). Catalysed by aconitate hydratase A / 2-methylisocitrate dehydratase: PGRAT_03480. Then: Isocitrate <=> cis-Aconitate + H2O (R01900, EC 4.2.1.3). Catalysed by aconitate hydratase A / 2-methylisocitrate dehydratase: PGRAT_03480. Alternatively: Citrate <=> Isocitrate (R01324, EC 4.2.1.3). Catalysed by aconitate hydratase A / 2-methylisocitrate dehydratase: PGRAT_03480.
3. Isocitrate => 2-Oxoglutarate. Isocitrate + NADP+ <=> Oxalosuccinate + NADPH + H+ (R01899, EC 1.1.1.42). Catalysed by isocitrate dehydrogenase: PGRAT_10820. Then: Oxalosuccinate <=> 2-Oxoglutarate + CO2 (R00268, EC 1.1.1.42). Catalysed by isocitrate dehydrogenase: PGRAT_10820. Alternatively: Isocitrate + NADP+ <=> 2-Oxoglutarate + CO2 + NADPH + H+ (R00267, EC 1.1.1.42). Catalysed by isocitrate dehydrogenase: PGRAT_10820.
4. 2-Oxoglutarate + Enzyme N6-(lipoyl)lysine => [Dihydrolipoyllysine-residue succinyltransferase] S-succinyldihydrolipoyllysine. 2-Oxoglutarate + Thiamin diphosphate <=> 3-Carboxy-1-hydroxypropyl-ThPP + CO2 (R00621, EC 1.2.4.2). Catalysed by 2-oxoglutarate dehydrogenase E1 component: PGRAT_02280. Then: 3-Carboxy-1-hydroxypropyl-ThPP + Enzyme N6-(lipoyl)lysine <=> [Dihydrolipoyllysine-residue succinyltransferase] S-succinyldihydrolipoyllysine + Thiamin diphosphate (R03316, EC 1.2.4.2). Catalysed by 2-oxoglutarate dehydrogenase E1 component: PGRAT_02280. Alternatively: 2-Oxoglutarate + Enzyme N6-(lipoyl)lysine <=> [Dihydrolipoyllysine-residue succinyltransferase] S-succinyldihydrolipoyllysine + CO2 (R01700, EC 1.2.4.2). Catalysed by 2-oxoglutarate dehydrogenase E1 component: PGRAT_02280.
5. [Dihydrolipoyllysine-residue succinyltransferase] S-succinyldihydrolipoyllysine => Succinyl-CoA + Enzyme N6-(dihydrolipoyl)lysine. Succinyl-CoA + Enzyme N6-(dihydrolipoyl)lysine <=> CoA + [Dihydrolipoyllysine-residue succinyltransferase] S-succinyldihydrolipoyllysine (R02570, EC 2.3.1.61). Catalysed by 2-oxoglutarate dehydrogenase E2 component (dihydrolipoamide succinyltransferase): PGRAT_02275.
6. Enzyme N6-(dihydrolipoyl)lysine => Enzyme N6-(lipoyl)lysine. Enzyme N6-(dihydrolipoyl)lysine + NAD+ <=> Enzyme N6-(lipoyl)lysine + NADH + H+ (R07618, EC 1.8.1.4). Catalysed by dihydrolipoyl dehydrogenase: PGRAT_17305, PGRAT_21625, PGRAT_22890.
7. Succinyl-CoA <=> Succinate. ATP + Succinate + CoA <=> ADP + Orthophosphate + Succinyl-CoA (R00405, EC 6.2.1.5). Catalysed by succinyl-CoA synthetase alpha subunit: PGRAT_18680; succinyl-CoA synthetase beta subunit: sucC (PGRAT_18685).
8. Succinate <=> Fumarate. Quinone + Succinate <=> Hydroquinone + Fumarate (R02164, EC 1.3.5.1). Catalysed by succinate dehydrogenase flavoprotein subunit: sdhA (PGRAT_26880); succinate dehydrogenase iron-sulfur subunit: sdhB (PGRAT_26875); succinate dehydrogenase cytochrome b subunit: PGRAT_26885.
9. Fumarate <=> (S)-Malate. (S)-Malate <=> Fumarate + H2O (R01082, EC 4.2.1.2). Catalysed by fumarate hydratase, class I: PGRAT_10875.
10. (S)-Malate => Oxaloacetate. (S)-Malate + NAD+ <=> Oxaloacetate + NADH + H+ (R00342, EC 1.1.1.37). Catalysed by malate dehydrogenase: PGRAT_10825. Alternatively: (S)-Malate + Quinone <=> Oxaloacetate + Hydroquinone (R00361, EC 1.1.5.4). Catalysed by malate dehydrogenase (quinone): PGRAT_31840.

Formaldehyde assimilation, ribulose monophosphate pathway (module M00345, complete in this genome):
1. D-Ribulose 5-phosphate + Formaldehyde <=> D-arabino-Hex-3-ulose 6-phosphate (R05338, EC 4.1.2.43). Catalysed by 3-hexulose-6-phosphate synthase: PGRAT_31065.
2. D-arabino-Hex-3-ulose 6-phosphate <=> D-Fructose 6-phosphate (R05339, EC 5.3.1.27). Catalysed by 6-phospho-3-hexuloisomerase: PGRAT_31060.
3. D-Fructose 6-phosphate => D-Fructose 1,6-bisphosphate. Reaction R00756 (PGRAT_11920, PGRAT_09895), as in step 3 of module M00001.
4. D-Fructose 1,6-bisphosphate <=> D-Glyceraldehyde 3-phosphate. Reaction R01068 (PGRAT_11030, PGRAT_00600, PGRAT_23520, PGRAT_23800), as in step 4 of module M00001.

Glycine cleavage system (module M00621, complete in this genome):
1. Glycine + Lipoylprotein <=> [Protein]-S8-aminomethyldihydrolipoyllysine + CO2 (R03425, EC 1.4.4.2). Catalysed by glycine cleavage system P protein (glycine dehydrogenase) subunit 1: PGRAT_29740; glycine cleavage system P protein (glycine dehydrogenase) subunit 2: PGRAT_29745.
2. [Protein]-S8-aminomethyldihydrolipoyllysine + Tetrahydrofolate <=> Dihydrolipoylprotein + 5,10-Methylenetetrahydrofolate + Ammonia (R04125, EC 2.1.2.10). Catalysed by glycine cleavage system T protein (aminomethyltransferase): PGRAT_29735.
3. Dihydrolipoylprotein => Lipoylprotein. Dihydrolipoylprotein + NAD+ <=> Lipoylprotein + NADH + H+ (R03815, EC 1.8.1.4). Catalysed by dihydrolipoyl dehydrogenase: PGRAT_17305, PGRAT_21625, PGRAT_22890.
4. From the substrate of step 2: Glycine + Tetrahydrofolate => Ammonia + 5,10-Methylenetetrahydrofolate. Glycine + Tetrahydrofolate + NAD+ <=> 5,10-Methylenetetrahydrofolate + Ammonia + CO2 + NADH + H+ (R01221, EC 1.4.1.27). Catalysed by glycine cleavage system P protein (glycine dehydrogenase) subunit 1: PGRAT_29740; glycine cleavage system P protein (glycine dehydrogenase) subunit 2: PGRAT_29745; dihydrolipoyl dehydrogenase: PGRAT_17305, PGRAT_21625, PGRAT_22890; glycine cleavage system T protein (aminomethyltransferase): PGRAT_29735; glycine cleavage system H protein: PGRAT_29730.

Serine biosynthesis, glycerate-3P => serine (module M00020, complete in this genome):
1. 3-Phospho-D-glycerate => 3-Phosphonooxypyruvate. 3-Phospho-D-glycerate + NAD+ <=> 3-Phosphonooxypyruvate + NADH + H+ (R01513, EC 1.1.1.95). Catalysed by D-3-phosphoglycerate dehydrogenase / 2-oxoglutarate reductase: PGRAT_21035.
2. 3-Phosphonooxypyruvate => O-Phospho-L-serine. O-Phospho-L-serine + 2-Oxoglutarate <=> 3-Phosphonooxypyruvate + L-Glutamate (R04173, EC 2.6.1.52). Catalysed by phosphoserine aminotransferase: PGRAT_10020.
3. O-Phospho-L-serine => L-Serine. O-Phospho-L-serine + H2O <=> L-Serine + Orthophosphate (R00582, EC 3.1.3.3). Catalysed by phosphoserine phosphatase: PGRAT_17420.

Cysteine biosynthesis, serine => cysteine (module M00021, complete in this genome):
1. L-Serine => O-Acetyl-L-serine. L-Serine + Acetyl-CoA <=> O-Acetyl-L-serine + CoA (R00586, EC 2.3.1.30). Catalysed by serine O-acetyltransferase: PGRAT_29455.
2. O-Acetyl-L-serine + Hydrogen sulfide => L-Cysteine. O-Acetyl-L-serine + Hydrogen sulfide <=> L-Cysteine + Acetate (R00897, EC 2.5.1.47). Catalysed by cysteine synthase: PGRAT_00325, PGRAT_12790, PGRAT_14470.

Phosphate acetyltransferase-acetate kinase pathway, acetyl-CoA => acetate (module M00579, complete in this genome):
1. Acetyl-CoA <=> Acetyl phosphate. Acetyl-CoA + Orthophosphate <=> CoA + Acetyl phosphate (R00230, EC 2.3.1.8). Catalysed by putative phosphotransacetylase: PGRAT_18210.
2. Acetyl phosphate <=> Acetate. ATP + Acetate <=> ADP + Acetyl phosphate (R00315, EC 2.7.2.1). Catalysed by acetate kinase: PGRAT_20625.

Reductive pentose phosphate cycle (Calvin cycle) (module M00165, partly present):
1. CO2 + D-Ribulose 1,5-bisphosphate => 3-Phospho-D-glycerate. Reaction R00024. No gene is listed for this step.
2. 3-Phospho-D-glycerate <=> 3-Phospho-D-glyceroyl phosphate. Reaction R01512 (pgk), as in step 7 of module M00001.
3. 3-Phospho-D-glyceroyl phosphate <=> D-Glyceraldehyde 3-phosphate. Reaction R01061 (PGRAT_00900), as in step 6 of module M00001.
4. D-Glyceraldehyde 3-phosphate <=> Glycerone phosphate. Reaction R01015 (tpiA), as in step 5 of module M00001.
5. D-Glyceraldehyde 3-phosphate + Glycerone phosphate <=> D-Fructose 1,6-bisphosphate. Reaction R01068 (PGRAT_11030, PGRAT_00600, PGRAT_23520, PGRAT_23800), as in step 4 of module M00001.
6. D-Fructose 1,6-bisphosphate => D-Fructose 6-phosphate. D-Fructose 1,6-bisphosphate + H2O <=> D-Fructose 6-phosphate + Orthophosphate (R00762, EC 3.1.3.11). Catalysed by fructose-1,6-bisphosphatase II: glpX (PGRAT_06135).
7. D-Fructose 6-phosphate + D-Glyceraldehyde 3-phosphate <=> D-Erythrose 4-phosphate + D-Xylulose 5-phosphate. Reaction R01067 (PGRAT_06975), as in step 8 of module M00004.
8. D-Erythrose 4-phosphate + Glycerone phosphate => Sedoheptulose 1,7-bisphosphate. Sedoheptulose 1,7-bisphosphate <=> Glycerone phosphate + D-Erythrose 4-phosphate (R01829, EC 4.1.2.13). Catalysed by fructose-bisphosphate aldolase, class I: PGRAT_11030; fructose-bisphosphate aldolase, class II: PGRAT_00600, PGRAT_23520, PGRAT_23800.
9. From the product of step 7: D-Erythrose 4-phosphate + D-Fructose 6-phosphate <=> Sedoheptulose 7-phosphate + D-Glyceraldehyde 3-phosphate. Reaction R08575 (PGRAT_04515, PGRAT_13790), as in step 7 of module M00004.
10. From the product of step 8: Sedoheptulose 1,7-bisphosphate => Sedoheptulose 7-phosphate. Reaction R01845. No gene is listed for this step.
11. Sedoheptulose 7-phosphate + D-Glyceraldehyde 3-phosphate <=> D-Ribose 5-phosphate + D-Xylulose 5-phosphate. Reaction R01641 (PGRAT_06975), as in step 6 of module M00004.
12. D-Ribose 5-phosphate <=> D-Ribulose 5-phosphate. Reaction R01056 (PGRAT_13815), as in step 5 of module M00004.
13. From the product of step 11: D-Xylulose 5-phosphate <=> D-Ribulose 5-phosphate. Reaction R01529 (PGRAT_13545), as in step 4 of module M00004.
14. D-Ribulose 5-phosphate => D-Ribulose 1,5-bisphosphate. Reaction R01523. No gene is listed for this step.

Semi-phosphorylative Entner-Doudoroff pathway, gluconate => glycerate-3P (module M00308, partly present):
1. D-Gluconic acid => 2-Dehydro-3-deoxy-D-gluconate. Reaction R01538. No gene is listed for this step.
2. 2-Dehydro-3-deoxy-D-gluconate => 2-Dehydro-3-deoxy-6-phospho-D-gluconate. ATP + 2-Dehydro-3-deoxy-D-gluconate <=> ADP + 2-Dehydro-3-deoxy-6-phospho-D-gluconate (R01541, EC 2.7.1.45). Catalysed by 2-dehydro-3-deoxygluconokinase: PGRAT_25190, PGRAT_28500.
3. 2-Dehydro-3-deoxy-6-phospho-D-gluconate <=> D-Glyceraldehyde 3-phosphate + Pyruvate (R05605, EC 4.1.2.14). Catalysed by 2-dehydro-3-deoxyphosphogluconate aldolase / (4S)-4-hydroxy-2-oxoglutarate aldolase: PGRAT_25185.
4. D-Glyceraldehyde 3-phosphate <=> 3-Phospho-D-glyceroyl phosphate. Reaction R01061 (PGRAT_00900), as in step 6 of module M00001.
5. 3-Phospho-D-glyceroyl phosphate <=> 3-Phospho-D-glycerate. Reaction R01512 (pgk), as in step 7 of module M00001.

Further reactions:
* Acetyl-CoA => Malonyl-CoA. ATP + Acetyl-CoA + HCO3- <=> ADP + Orthophosphate + Malonyl-CoA (R00742, EC 6.4.1.2). Catalysed by acetyl-CoA carboxylase, biotin carboxylase subunit: PGRAT_21785; acetyl-CoA carboxylase carboxyl transferase subunit alpha: PGRAT_10780; acetyl-CoA carboxylase carboxyl transferase subunit beta: PGRAT_10775; acetyl-CoA carboxylase biotin carboxyl carrier protein: PGRAT_21790.
* Acetoacetyl-CoA <=> Acetyl-CoA. 2 Acetyl-CoA <=> CoA + Acetoacetyl-CoA (R00238, EC 2.3.1.9). Catalysed by acetyl-CoA C-acetyltransferase: PGRAT_02180.
* Acetyl-CoA <=> Pyruvate. 2 Reduced ferredoxin + Acetyl-CoA + CO2 + 2 H+ <=> 2 Oxidized ferredoxin + Pyruvate + CoA (R01196, EC 1.2.7.1). Catalysed by pyruvate ferredoxin oxidoreductase alpha subunit: PGRAT_17840; pyruvate ferredoxin oxidoreductase gamma subunit: PGRAT_17845.
* Phosphoenolpyruvate => Oxaloacetate. Orthophosphate + Oxaloacetate <=> H2O + Phosphoenolpyruvate + CO2 (R00345, EC 4.1.1.31). Catalysed by phosphoenolpyruvate carboxylase: PGRAT_28890.
* Hydrogen peroxide => Oxygen. 2 Hydrogen peroxide <=> Oxygen + 2 H2O (R00009, EC 1.11.1.6). Catalysed by catalase: PGRAT_04845.
* Glyoxylate + L-Glutamate => 2-Oxoglutarate + Glycine. Glycine + 2-Oxoglutarate <=> Glyoxylate + L-Glutamate (R00372, EC 2.6.1.44). Catalysed by alanine-glyoxylate transaminase / (R)-3-amino-2-methylpropionate-pyruvate transaminase: PGRAT_02845.
* Glyoxylate => Glycine. L-Alanine + Glyoxylate <=> Pyruvate + Glycine (R00369, EC 2.6.1.44). Catalysed by alanine-glyoxylate transaminase / (R)-3-amino-2-methylpropionate-pyruvate transaminase: PGRAT_02845.
* Glycine => L-Serine. 5,10-Methylenetetrahydrofolate + Glycine + H2O <=> Tetrahydrofolate + L-Serine (R00945, EC 2.1.2.1). Catalysed by glycine hydroxymethyltransferase: PGRAT_30205.
* (S)-Malate <=> Pyruvate. (S)-Malate + NAD+ <=> Pyruvate + CO2 + NADH + H+ (R00214, EC 1.1.1.38). Catalysed by malate dehydrogenase (oxaloacetate-decarboxylating): PGRAT_12375, PGRAT_12725.
* Acetate => Acetyl-CoA. ATP + Acetate + CoA <=> AMP + Diphosphate + Acetyl-CoA (R00235, EC 6.2.1.1). Catalysed by acetyl-CoA synthetase: PGRAT_04650, PGRAT_13315.
* CO2 => Formate. CO2 + Hydrogen <=> Formate (R12754, EC 1.17.98.5). Catalysed by formate dehydrogenase (hydrogenase) / hydrogen-dependent carbon dioxide reductase: PGRAT_17960; iron hydrogenase HydA2: PGRAT_17950; FeS-containing electron transfer protein: PGRAT_17945, PGRAT_17955.
* Formate + Tetrahydrofolate => 10-Formyltetrahydrofolate. Tetrahydrofolate + Formate + ATP <=> ADP + Orthophosphate + 10-Formyltetrahydrofolate (R00943, EC 6.3.4.3). Catalysed by formate--tetrahydrofolate ligase: PGRAT_30460.
* 10-Formyltetrahydrofolate => 5,10-Methenyltetrahydrofolate. 5,10-Methenyltetrahydrofolate + H2O <=> 10-Formyltetrahydrofolate + H+ (R01655, EC 3.5.4.9). Catalysed by methylenetetrahydrofolate dehydrogenase (NADP+) / methenyltetrahydrofolate cyclohydrolase: PGRAT_21760.
* 5,10-Methenyltetrahydrofolate => 5,10-Methylenetetrahydrofolate. 5,10-Methylenetetrahydrofolate + NADP+ <=> 5,10-Methenyltetrahydrofolate + NADPH (R01220, EC 1.5.1.5). Catalysed by methylenetetrahydrofolate dehydrogenase (NADP+) / methenyltetrahydrofolate cyclohydrolase: PGRAT_21760.
* 3-Oxopropanoate => Acetyl-CoA. 3-Oxopropanoate + CoA + NAD+ <=> Acetyl-CoA + CO2 + NADH + H+ (R00705, EC 1.2.1.18, 1.2.1.27). Catalysed by malonate-semialdehyde dehydrogenase (acetylating) / methylmalonate-semialdehyde dehydrogenase: PGRAT_30735.
* 3-Oxopropanoate => Acetyl-CoA. 3-Oxopropanoate + CoA + NADP+ <=> Acetyl-CoA + CO2 + NADPH + H+ (R00706, EC 1.2.1.18). Catalysed by malonate-semialdehyde dehydrogenase (acetylating) / methylmalonate-semialdehyde dehydrogenase: PGRAT_30735.
* D-Ribose 5-phosphate <=> 5-Phospho-alpha-D-ribose 1-diphosphate. ATP + D-Ribose 5-phosphate <=> AMP + 5-Phospho-alpha-D-ribose 1-diphosphate (R01049, EC 2.7.6.1). Catalysed by ribose-phosphate pyrophosphokinase: PGRAT_00190, PGRAT_00815.
* (Z)-But-2-ene-1,2,3-tricarboxylate <=> (2S,3R)-3-Hydroxybutane-1,2,3-tricarboxylate. (2S,3R)-3-Hydroxybutane-1,2,3-tricarboxylate <=> (Z)-But-2-ene-1,2,3-tricarboxylate + H2O (R04425, EC 4.2.1.99). Catalysed by aconitate hydratase A / 2-methylisocitrate dehydratase: PGRAT_03480.
* Pyruvate => Acetyl-CoA. Pyruvate + CoA + NAD+ <=> Acetyl-CoA + CO2 + NADH + H+ (R00209, EC 1.2.1.104). Catalysed by pyruvate dehydrogenase E1 component subunit alpha: PGRAT_17320; pyruvate dehydrogenase E1 component subunit beta: PGRAT_17315; dihydrolipoyl dehydrogenase: PGRAT_17305, PGRAT_21625, PGRAT_22890; pyruvate dehydrogenase E2 component (dihydrolipoyllysine-residue acetyltransferase): PGRAT_17310, PGRAT_22895.
* Crotonoyl-CoA => Butanoyl-CoA. Butanoyl-CoA + NAD+ <=> Crotonoyl-CoA + NADH + H+ (R01171, EC 1.3.1.44). Catalysed by enoyl-[acyl-carrier protein] reductase / trans-2-enoyl-CoA reductase (NAD+): PGRAT_25500.
* (S)-3-Hydroxybutanoyl-CoA <=> Acetoacetyl-CoA. (S)-3-Hydroxybutanoyl-CoA + NADP+ <=> Acetoacetyl-CoA + NADPH + H+ (R01976, EC 1.1.1.157). Catalysed by 3-hydroxybutyryl-CoA dehydrogenase: PGRAT_08070, PGRAT_20630.
* 2-Oxoglutarate => Succinyl-CoA. 2-Oxoglutarate + CoA + NAD+ <=> Succinyl-CoA + CO2 + NADH + H+ (R08549, EC 1.2.1.105). Catalysed by 2-oxoglutarate dehydrogenase E1 component: PGRAT_02280; dihydrolipoyl dehydrogenase: PGRAT_17305, PGRAT_21625, PGRAT_22890; 2-oxoglutarate dehydrogenase E2 component (dihydrolipoamide succinyltransferase): PGRAT_02275.
* alpha-D-Glucose 6-phosphate <=> beta-D-Fructose 6-phosphate (R02740, EC 5.3.1.9). Catalysed by glucose-6-phosphate isomerase: PGRAT_07010.
* L-Serine => Ammonia + Pyruvate. L-Serine <=> Pyruvate + Ammonia (R00220, EC 4.3.1.17, 4.3.1.19). Catalysed by L-serine dehydratase: PGRAT_02580, PGRAT_02585, PGRAT_14865; threonine dehydratase: PGRAT_03840.
* D-Gluconic acid => 6-Phospho-D-gluconate. ATP + D-Gluconic acid <=> ADP + 6-Phospho-D-gluconate (R01737, EC 2.7.1.12). Catalysed by gluconokinase: PGRAT_00750.
* Formaldehyde => Formate. S-(Hydroxymethyl)glutathione + NAD+ <=> S-Formylglutathione + NADH + H+ (R06983, EC 1.1.1.284). Catalysed by S-(hydroxymethyl)glutathione dehydrogenase / alcohol dehydrogenase: PGRAT_16040, PGRAT_16815.

Modules complete in this genome:
* Serine biosynthesis, glycerate-3P => serine (M00020)
* Cysteine biosynthesis, serine => cysteine (M00021)
* Formaldehyde assimilation, ribulose monophosphate pathway (M00345)
* Citrate cycle, first carbon oxidation, oxaloacetate => 2-oxoglutarate (M00010)
* Citrate cycle, second carbon oxidation, 2-oxoglutarate => oxaloacetate (M00011)
* Glycolysis, core module involving three-carbon compounds (M00002)
* Pentose phosphate pathway (Pentose phosphate cycle) (M00004)
* PRPP biosynthesis, ribose-5P => PRPP (M00005)
* Pentose phosphate pathway, oxidative phase, glucose-6P => ribulose-5P (M00006)
* Glycolysis (Embden-Meyerhof pathway), glucose => pyruvate (M00001)
* Pentose phosphate pathway, non-oxidative phase, fructose-6P => ribose-5P (M00007)
* Citrate cycle (TCA cycle, Krebs cycle) (M00009)
* Glycine cleavage system (M00621)
* Phosphate acetyltransferase-acetate kinase pathway, acetyl-CoA => acetate (M00579)
* Pentose phosphate pathway, archaea, fructose-6P => ribose-5P (M00580)
* CAM (Crassulacean acid metabolism), dark (M00168)
* Pyruvate oxidation, pyruvate => acetyl-CoA (M00307)
